blankName (QuantitativeBiology/ai-hackathon-humangem): Metabolism of other amino acids
Organism: Homo sapiens
23 reactions and 28 genes.

reaction | equation | compartment | EC | gene rule | PMID
ATP:selenate adenylyltransferase | ATP + H+ + selenate => adenylylselenate + PPi | cytosol | 2.7.7.4 | PAPSS1 or PAPSS2 | -
ATP:adenylylsulfate 3'-phosphotransferase | adenylylselenate + ATP => 3-phosphoadenylylselenate + ADP + H+ | cytosol | 2.7.1.25 | PAPSS1 or PAPSS2 | -
MAR07130 | 3-phosphoadenylylselenate + NADPH => H+ + NADP+ + PAP + selenite | cytosol | - | - | -
hydrogen selenide:NADP+ oxidoreductase | 4 H+ + 3 NADPH + selenite <=> 3 H2O + 3 NADP+ + selenide | cytosol | 1.8.1.9 | TXNRD2 or TXNRD3 or TXNRD1 | -
ATP:selenide, water phosphotransferase | ATP + H2O + selenide => AMP + Pi + selenophosphate | cytosol | 2.7.9.3 | SEPHS1 or SEPHS2 | -
L-selenocysteine selenide-lyase (L-alanine-forming) | alanine + H+ + pyridoxal-phosphate + selenide <=> pyridoxine-phosphate + selenocysteine | cytosol | 4.4.1.16 | SCLY | -
Selenocystathionine Lysteine-lyase (deaminating) | H2O + selenocystathionine <=> 2-oxobutyrate + H+ + NH3 + selenocysteine | cytosol | 4.4.1.1 | CTH | -
Selenomethionine methanethiol-lyase (deaminating) | H2O + selenomethionine <=> 2-oxobutyrate + H+ + methaneselenol + NH3 | cytosol | 4.4.1.1 | CTH | -
S-Adenosyl-L-methionine:thiol S-methyltransferase | H+ + SAH + se-methyl-L-selenocysteine <=> SAM + selenocysteine | cytosol | 2.1.1.9 | - | -
L-Serine hydro-lyase (adding homocysteine) | H2O + selenocystathionine => selenohomocysteine + serine | cytosol | 4.2.1.22 | CBS | -
Se-Adenosylselenohomocysteine hydrolase | H2O + se-adenosyl-L-selenohomocysteine <=> adenosine + selenohomocysteine | cytosol | 3.3.1.1 | AHCY or AHCYL2 | -
MAR07138 | H+ + NADPH + O2 + selenomethionine => H2O + NADP+ + selenomethionine-se-oxide | cytosol | 1.14.13.8 | FMO3 or FMO1 or FMO4 or FMO2 or FMO5 | 17173378, 15037206
ATP:L-selenomethione S-adenosyltransferase | ATP + H2O + selenomethionine <=> Pi + PPi + se-adenosylselenomethionine | cytosol | 2.5.1.6 | MAT2B or MAT1A or MAT2A | -
Se-methyl-L-selenocysteine methaneselenol-lyase (deaminating | H2O + se-methyl-L-selenocysteine => H+ + methaneselenol + NH3 + pyruvate | cytosol | 4.4.1.16 | SCLY | -
Selenomethionine:tRNAMet ligase (AMP-forming) | ATP + selenomethionine + tRNA(met) => AMP + PPi + selenomethionyl-tRNA(met) | cytosol | 6.1.1.10 | MARS1 or MARS2 | -
D-alanine:oxygen oxidoreductase (deaminating) | D-alanine + FAD + H2O => FADH2 + H+ + NH3 + pyruvate | peroxisome | 1.4.3.3 | DAO | -
MAR08640 | DNA + se-adenosylselenomethionine => DNA-5-methylcytosine + H+ + se-adenosyl-L-selenohomocysteine | nucleus | 2.1.1.37 | (DNMT3B and DNMT1) or TRDMT1 or DNMT3A or DNMT3L | -
D-Arginine:oxygen oxidoreductase (deaminating) | D-arginine + FAD + H2O => 5-guanidino-2-oxopentanoate + FADH2 + H+ + NH3 | peroxisome | 1.4.3.3 | DAO | -
D-Ornithine:oxygen oxidoreductase (deaminating) | D-ornithine + FAD + H2O => 5-amino-2-oxopentanoic acid + FADH2 + H+ + NH3 | peroxisome | 1.4.3.3 | DAO | -
Methionine Synthase | 5-methyl-THF + selenohomocysteine => H+ + THF + selenomethionine | nucleus | 2.1.1.13 | - | -
Methionine Synthase | 5-methyl-THF + selenohomocysteine => H+ + selenomethionine + THF | endoplasmic reticulum | 2.1.1.13 | - | -
Flavin-Containing Monooxygenase | H+ + NADPH + O2 + selenomethionine => H2O + NADP+ + selenomethionine-se-oxide | endoplasmic reticulum | 1.14.13.8 | FMO3 or FMO1 or FMO4 or FMO2 or FMO5 | -
MAR13083 | H+ + hypotaurine + NADH + O2 => H2O + NAD+ + taurine | cytosol | - | FMO1 | 32156684

Genes: PAPSS1, PAPSS2, TXNRD2, TXNRD3, TXNRD1, SEPHS1, SEPHS2, SCLY, CTH, CBS, AHCY, AHCYL2, FMO3, FMO1, FMO4, FMO2, FMO5, MAT2B, MAT1A, MAT2A, MARS1, MARS2, DAO, DNMT3B, DNMT1, TRDMT1, DNMT3A, DNMT3L